Glycerolipid metabolism in Saccharomyces cerevisiae S288C
Subsystem of CLIB215 (cdanielmachado/yeast_36_strains), a genome-scale metabolic model of Saccharomyces cerevisiae S288C. It holds 8 reactions and 13 genes.
The model file names no subsystems; reactions are grouped by the subsystem or pathway that their identifiers have in BiGG, VMH, KEGG or MetaCyc, so a group may be only a fragment of its pathway.

1. Alcohol dehydrogenase  glycerol  NADP, EC 1.1.1.2, 1.1.1.21, 1.1.1.372
   D-Glyceraldehyde + H+ + NADPH → Glycerol + NADP+  (cytosol)
   Genes: GRE3 [YHR104W] or YPR1 [YDR368W]

2. Glycerol dehydrogenase  NADP dependent, EC 1.1.1.156
   Glycerol + NADP+ → Dihydroxyacetone + H+ + NADPH  (cytosol)
   Genes: GCY1 [YOR120W]

3. Dihydroxyacetone kinase, EC 2.7.1.29
   ATP + Dihydroxyacetone → ADP + Dihydroxyacetone phosphate + H+  (cytosol)
   Genes: DAK1 [YML070W] or DAK2 [YFL053W]

4. Glycerol 3 phosphate dehydrogenase  NAD   mitochondrial, EC 1.1.1.8, 1.1.1.94
   Dihydroxyacetone phosphate + H+ + NADH → Glycerol 3-phosphate + NAD+  (mitochondria)
   Genes: GPD2 [YOL059W]

5. Glycerol 3 phosphate dehydrogenase  FAD   mitochondrial, EC 1.1.5.3, 1.1.99.5
   FAD + Glycerol 3-phosphate → Dihydroxyacetone phosphate + FADH2  (mitochondria)
   Genes: GUT2 [YIL155C]

6. Phosphatidylcholine diacylglycerol acyltransferase
   1 2 Diacylglycerol yeast specific + Phosphatidylcholine yeast specific → 1 Acyl sn glycerol 3 phosphocholine yeast specific + Triglyceride yeast specific  (cytosol)
   Genes: LRO1 [YNR008W]

7. Triacylglycerol lipase  yeast specific
   H2O + 0.01 Triglyceride yeast specific → 0.01 1 2 Diacylglycerol yeast specific + 0.02 Decanoate (n-C10:0) + 0.06 Dodecanoate (n-C12:0) + H+ + 0.27 Hexadecanoate (n-C16:0) + 0.17 Hexadecenoate (n-C16:1) + 0.05 Octadecanoate (n-C18:0) + 0.24 Octadecenoate (n-C18:1) + 0.09 Octadecadienoate n C182 + 0.1 Tetradecanoate (n-C14:0)  (cytosol)
   Genes: TGL2 [YDR058C] or TGL3 [YMR313C]

8. Triglycerol synthesis
   0.01 1 2 Diacylglycerol yeast specific + 0.02 Decanoyl-CoA (n-C10:0CoA) + 0.06 Dodecanoyl-CoA (n-C12:0CoA) + 0.17 Hexadecenoyl-CoA (n-C16:1CoA) + 0.09 Octadecynoyl CoA n C182CoA + 0.24 Octadecenoyl-CoA (n-C18:1CoA) + 0.27 Palmitoyl-CoA (n-C16:0CoA) + 0.05 Stearoyl-CoA (n-C18:0CoA) + 0.1 Tetradecanoyl-CoA (n-C14:0CoA) → CoA + 0.01 Triglyceride yeast specific  (cytosol)
   Genes: ARE1 [YCR048W] or DGA1 [YOR245C] or ARE2 [YNR019W]